# 2-Oxocarboxylic acid metabolism - Phytobacter diazotrophicus
KEGG pathway pdz01210
Organism: Phytobacter diazotrophicus (Prokaryotes > Bacteria > Enterobacteria > Phytobacter)
Genes are placed on KEGG's reference pathway by orthology. The organism may not use every step.
Class: Pathway map

2-Oxocarboxylic acids, also called 2-oxo acids and alpha-keto acids, are the most elementary set of metabolites that includes pyruvate (2-oxopropanoate), 2-oxobutanoate, oxaloacetate (2-oxosuccinate) and 2-oxoglutarate. This diagram illustrates the architecture of chain extension and modification reaction modules for 2-oxocarboxylic acids. The chain extension module RM001 is a tricarboxylic pathway where acetyl-CoA derived carbon is used to extend the chain length by one. The chain modification modules RM002 (including RM032) and RM033, together with a reductive amination step (RC00006 or RC00036), generate basic and branched-chain amino acids, respectively. The modification module RM030 is used in the biosynthesis of glucosinolates, a class of plant secondary metabolites, for conversion to oxime followed by addition of thio-glucose moiety. Furthermore, the chain extension from 2-oxoadipate to 2-oxosuberate is followed by coenzyme B biosynthesis in methonogenic archaea.

## Valine/isoleucine biosynthesis, pyruvate => valine / 2-oxobutanoate => isoleucine (module M00019, complete in this genome)
1) Pyruvate => (S)-2-Acetolactate. (S)-2-Acetolactate + CO2 <=> 2 Pyruvate (R00226, EC 2.2.1.6). Catalysed by acetolactate synthase I/II/III large subunit: HHA33_01350, ilvB (HHA33_02405), alsS (HHA33_16540), ilvI (HHA33_23875); acetolactate synthase I/III small subunit: ilvN (HHA33_02410), ilvN (HHA33_23870); acetolactate synthase II small subunit: ilvM (HHA33_01345).
2) (S)-2-Acetolactate <=> 3-Hydroxy-3-methyl-2-oxobutanoic acid (R05071, EC 1.1.1.86). Catalysed by ketol-acid reductoisomerase: ilvC (HHA33_01310).
3) 3-Hydroxy-3-methyl-2-oxobutanoic acid => (R)-2,3-Dihydroxy-3-methylbutanoate. (R)-2,3-Dihydroxy-3-methylbutanoate + NADP+ <=> 3-Hydroxy-3-methyl-2-oxobutanoic acid + NADPH + H+ (R04440, EC 1.1.1.86). Catalysed by ketol-acid reductoisomerase: ilvC.
Alternative to steps 2-3: (S)-2-Acetolactate => (R)-2,3-Dihydroxy-3-methylbutanoate. (R)-2,3-Dihydroxy-3-methylbutanoate + NADP+ <=> (S)-2-Acetolactate + NADPH + H+ (R04439, EC 1.1.1.86). Catalysed by ketol-acid reductoisomerase: ilvC.
4) (R)-2,3-Dihydroxy-3-methylbutanoate => 3-Methyl-2-oxobutanoic acid. (R)-2,3-Dihydroxy-3-methylbutanoate <=> 3-Methyl-2-oxobutanoic acid + H2O (R04441, EC 4.2.1.9). Catalysed by dihydroxy-acid dehydratase: ilvD (HHA33_01335).
5) 3-Methyl-2-oxobutanoic acid <=> L-Valine. L-Valine + 2-Oxoglutarate <=> 3-Methyl-2-oxobutanoic acid + L-Glutamate (R01214, EC 2.6.1.42). Catalysed by branched-chain amino acid aminotransferase: HHA33_01340.
6) New starting compound: 2-Oxobutanoate => (S)-2-Aceto-2-hydroxybutanoate. Pyruvate + 2-Oxobutanoate <=> (S)-2-Aceto-2-hydroxybutanoate + CO2 (R08648, EC 2.2.1.6). Catalysed by acetolactate synthase I/II/III large subunit: HHA33_01350, ilvB, alsS, ilvI; acetolactate synthase I/III small subunit: ilvN; acetolactate synthase II small subunit: ilvM.
7) (S)-2-Aceto-2-hydroxybutanoate <=> (R)-3-Hydroxy-3-methyl-2-oxopentanoate (R05069, EC 1.1.1.86). Catalysed by ketol-acid reductoisomerase: ilvC.
8) (R)-3-Hydroxy-3-methyl-2-oxopentanoate => (R)-2,3-Dihydroxy-3-methylpentanoate. (R)-2,3-Dihydroxy-3-methylpentanoate + NADP+ <=> (R)-3-Hydroxy-3-methyl-2-oxopentanoate + NADPH + H+ (R05068, EC 1.1.1.86). Catalysed by ketol-acid reductoisomerase: ilvC.
9) (R)-2,3-Dihydroxy-3-methylpentanoate => (S)-3-Methyl-2-oxopentanoic acid. (R)-2,3-Dihydroxy-3-methylpentanoate <=> (S)-3-Methyl-2-oxopentanoic acid + H2O (R05070, EC 4.2.1.9). Catalysed by dihydroxy-acid dehydratase: ilvD.
10) (S)-3-Methyl-2-oxopentanoic acid <=> L-Isoleucine. L-Isoleucine + 2-Oxoglutarate <=> (S)-3-Methyl-2-oxopentanoic acid + L-Glutamate (R02199, EC 2.6.1.42). Catalysed by branched-chain amino acid aminotransferase: HHA33_01340.

## Citrate cycle, first carbon oxidation, oxaloacetate => 2-oxoglutarate (module M00010, complete in this genome)
1) Oxaloacetate + Acetyl-CoA => Citrate. Citrate + CoA <=> Acetyl-CoA + H2O + Oxaloacetate (R00351, EC 2.3.3.1). Catalysed by citrate synthase: HHA33_15400, HHA33_20175.
2) Citrate => Isocitrate. Citrate <=> cis-Aconitate + H2O (R01325, EC 4.2.1.3). Catalysed by aconitate hydratase: acnA (HHA33_14365); aconitate hydratase 2 / 2-methylisocitrate dehydratase: acnB (HHA33_21455), acnB (HHA33_23675). Then: Isocitrate <=> cis-Aconitate + H2O (R01900, EC 4.2.1.3). Catalysed by aconitate hydratase: acnA; aconitate hydratase 2 / 2-methylisocitrate dehydratase: acnB. Alternatively: Citrate <=> Isocitrate (R01324, EC 4.2.1.3). Catalysed by aconitate hydratase: acnA; aconitate hydratase 2 / 2-methylisocitrate dehydratase: acnB.
3) Isocitrate => 2-Oxoglutarate. Isocitrate + NADP+ <=> Oxalosuccinate + NADPH + H+ (R01899, EC 1.1.1.42). Catalysed by isocitrate dehydrogenase: icd (HHA33_12420). Then: Oxalosuccinate <=> 2-Oxoglutarate + CO2 (R00268, EC 1.1.1.42). Catalysed by isocitrate dehydrogenase: icd. Alternatively: Isocitrate + NADP+ <=> 2-Oxoglutarate + CO2 + NADPH + H+ (R00267, EC 1.1.1.42). Catalysed by isocitrate dehydrogenase: icd.

## Ornithine biosynthesis, glutamate => ornithine (module M00028, complete in this genome)
1) L-Glutamate => N-Acetyl-L-glutamate. Acetyl-CoA + L-Glutamate <=> CoA + N-Acetyl-L-glutamate (R00259, EC 2.3.1.1). Catalysed by amino-acid N-acetyltransferase: argA (HHA33_07225).
2) N-Acetyl-L-glutamate => N-Acetyl-L-glutamate 5-phosphate. ATP + N-Acetyl-L-glutamate <=> ADP + N-Acetyl-L-glutamate 5-phosphate (R02649, EC 2.7.2.8). Catalysed by acetylglutamate kinase: argB (HHA33_01450).
3) N-Acetyl-L-glutamate 5-phosphate => N-Acetyl-L-glutamate 5-semialdehyde. N-Acetyl-L-glutamate 5-semialdehyde + Orthophosphate + NADP+ <=> N-Acetyl-L-glutamate 5-phosphate + NADPH + H+ (R03443, EC 1.2.1.38). Catalysed by N-acetyl-gamma-glutamyl-phosphate reductase: argC (HHA33_01455), argC (HHA33_13430).
4) N-Acetyl-L-glutamate 5-semialdehyde => N-Acetylornithine. N-Acetylornithine + 2-Oxoglutarate <=> N-Acetyl-L-glutamate 5-semialdehyde + L-Glutamate (R02283, EC 2.6.1.11). Catalysed by acetylornithine/N-succinyldiaminopimelate aminotransferase: HHA33_04335.
5) N-Acetylornithine => L-Ornithine. N-Acetylornithine + H2O <=> Acetate + L-Ornithine (R00669, EC 3.5.1.16). Catalysed by acetylornithine deacetylase: argE (HHA33_01460), argE (HHA33_09680), argE (HHA33_16605).

## Leucine biosynthesis, 2-oxoisovalerate => 2-oxoisocaproate (module M00432, complete in this genome)
1) 3-Methyl-2-oxobutanoic acid + Acetyl-CoA => alpha-Isopropylmalate. alpha-Isopropylmalate + CoA <=> Acetyl-CoA + 3-Methyl-2-oxobutanoic acid + H2O (R01213, EC 2.3.3.13). Catalysed by 2-isopropylmalate synthase: leuA (HHA33_07880), leuA (HHA33_23890).
2) alpha-Isopropylmalate => (2R,3S)-3-Isopropylmalate. alpha-Isopropylmalate <=> 2-Isopropylmaleate + H2O (R03968, EC 4.2.1.33). Catalysed by 3-isopropylmalate/(R)-2-methylmalate dehydratase large subunit: leuC (HHA33_23900); 3-isopropylmalate/(R)-2-methylmalate dehydratase small subunit: leuD (HHA33_23905). Then: (2R,3S)-3-Isopropylmalate <=> 2-Isopropylmaleate + H2O (R04001, EC 4.2.1.33). Catalysed by 3-isopropylmalate/(R)-2-methylmalate dehydratase large subunit: leuC; 3-isopropylmalate/(R)-2-methylmalate dehydratase small subunit: leuD.
3) (2R,3S)-3-Isopropylmalate => 4-Methyl-2-oxopentanoate. (2R,3S)-3-Isopropylmalate + NAD+ <=> (2S)-2-Isopropyl-3-oxosuccinate + NADH + H+ (R04426, EC 1.1.1.85). Catalysed by 3-isopropylmalate dehydrogenase: leuB (HHA33_23895). Then: 4-Methyl-2-oxopentanoate + CO2 <=> (2S)-2-Isopropyl-3-oxosuccinate (R01652). Non-enzymatic.

## Pyruvate oxidation, pyruvate => acetyl-CoA (module M00307, complete in this genome)
1) Pyruvate + Thiamin diphosphate => 2-(alpha-Hydroxyethyl)thiamine diphosphate. Pyruvate + Thiamin diphosphate <=> 2-(alpha-Hydroxyethyl)thiamine diphosphate + CO2 (R00014, EC 1.2.4.1, 2.2.1.6). Catalysed by pyruvate dehydrogenase E1 component: aceE (HHA33_23695); acetolactate synthase I/II/III large subunit: HHA33_01350, ilvB, alsS, ilvI; acetolactate synthase I/III small subunit: ilvN; acetolactate synthase II small subunit: ilvM.
2) 2-(alpha-Hydroxyethyl)thiamine diphosphate + Enzyme N6-(lipoyl)lysine <=> [Dihydrolipoyllysine-residue acetyltransferase] S-acetyldihydrolipoyllysine + Thiamin diphosphate (R03270, EC 1.2.4.1). Catalysed by pyruvate dehydrogenase E1 component: aceE.
3) [Dihydrolipoyllysine-residue acetyltransferase] S-acetyldihydrolipoyllysine => Acetyl-CoA + Enzyme N6-(dihydrolipoyl)lysine. Acetyl-CoA + Enzyme N6-(dihydrolipoyl)lysine <=> CoA + [Dihydrolipoyllysine-residue acetyltransferase] S-acetyldihydrolipoyllysine (R02569, EC 2.3.1.12). Catalysed by pyruvate dehydrogenase E2 component (dihydrolipoyllysine-residue acetyltransferase): aceF (HHA33_23690).
Alternative to steps 1-3: Pyruvate => Acetyl-CoA. Pyruvate + CoA + NAD+ <=> Acetyl-CoA + CO2 + NADH + H+ (R00209, EC 1.2.1.104). Catalysed by pyruvate dehydrogenase E1 component: aceE; dihydrolipoyl dehydrogenase: lpdA (HHA33_23685); pyruvate dehydrogenase E2 component (dihydrolipoyllysine-residue acetyltransferase): aceF. Alternatively: 2 Reduced ferredoxin + Acetyl-CoA + CO2 + 2 H+ <=> 2 Oxidized ferredoxin + Pyruvate + CoA (R01196, EC 1.2.7.1). Catalysed by pyruvate-ferredoxin/flavodoxin oxidoreductase: nifJ (HHA33_14590), nifJ (HHA33_15695). Alternatively: Pyruvate + CoA + Oxidized flavodoxin <=> Acetyl-CoA + CO2 + Reduced flavodoxin (R10866, EC 1.2.8.1). Catalysed by pyruvate-ferredoxin/flavodoxin oxidoreductase: nifJ.
4) Enzyme N6-(dihydrolipoyl)lysine => Enzyme N6-(lipoyl)lysine. Enzyme N6-(dihydrolipoyl)lysine + NAD+ <=> Enzyme N6-(lipoyl)lysine + NADH + H+ (R07618, EC 1.8.1.4). Catalysed by dihydrolipoyl dehydrogenase: lpdA.

## Ectoine biosynthesis, aspartate => ectoine (module M00033, partly present)
1) L-Aspartate => 4-Phospho-L-aspartate. ATP + L-Aspartate <=> ADP + 4-Phospho-L-aspartate (R00480, EC 2.7.2.4). Catalysed by aspartate kinase: lysC (HHA33_00555), lysC (HHA33_15415).
2) 4-Phospho-L-aspartate => L-Aspartate 4-semialdehyde. L-Aspartate 4-semialdehyde + Orthophosphate + NADP+ <=> 4-Phospho-L-aspartate + NADPH + H+ (R02291, EC 1.2.1.11). Catalysed by aspartate-semialdehyde dehydrogenase: asd (HHA33_04040).
3) L-Aspartate 4-semialdehyde => L-2,4-Diaminobutanoate. L-Glutamate + L-Aspartate 4-semialdehyde <=> 2-Oxoglutarate + L-2,4-Diaminobutanoate (R06977, EC 2.6.1.76). Catalysed by diaminobutyrate-2-oxoglutarate transaminase: HHA33_15410.
4) L-2,4-Diaminobutanoate => N(gamma)-Acetyldiaminobutyrate. Reaction R06978. No gene is listed for this step.
5) N(gamma)-Acetyldiaminobutyrate => Ectoine. Reaction R06979. No gene is listed for this step.

## Isoleucine biosynthesis, pyruvate => 2-oxobutanoate (module M00535, partly present)
1) Pyruvate => (R)-2-Methylmalate. Reaction R07399. No gene is listed for this step.
2) (R)-2-Methylmalate => 2-Methylmaleate. (R)-2-Methylmalate <=> 2-Methylmaleate + H2O (R03896, EC 4.2.1.35). Catalysed by 3-isopropylmalate/(R)-2-methylmalate dehydratase large subunit: leuC; 3-isopropylmalate/(R)-2-methylmalate dehydratase small subunit: leuD.
3) 2-Methylmaleate => D-erythro-3-Methylmalate. 2-Methylmaleate + H2O <=> D-erythro-3-Methylmalate (R03898, EC 4.2.1.35). Catalysed by 3-isopropylmalate/(R)-2-methylmalate dehydratase large subunit: leuC; 3-isopropylmalate/(R)-2-methylmalate dehydratase small subunit: leuD.
4) D-erythro-3-Methylmalate => 2-Oxobutanoate. 2-Oxobutanoate + CO2 + NADH + H+ <=> D-erythro-3-Methylmalate + NAD+ (R00994, EC 1.1.1.85). Catalysed by 3-isopropylmalate dehydrogenase: leuB.

## Further reactions
2-Oxoglutarate <=> L-Glutamate. L-Alanine + 2-Oxoglutarate <=> Pyruvate + L-Glutamate (R00258, EC 2.6.1.2). Catalysed by alanine-synthesizing transaminase: alaA (HHA33_10000).
Links 2-Oxoglutarate + L-Phenylalanine and L-Glutamate + Phenylpyruvate. L-Phenylalanine + 2-Oxoglutarate <=> Phenylpyruvate + L-Glutamate (R00694, EC 2.6.1.1). Catalysed by aspartate aminotransferase: HHA33_18995.
Links 2-Oxoglutarate + L-Tyrosine and L-Glutamate + 3-(4-Hydroxyphenyl)pyruvate. L-Tyrosine + 2-Oxoglutarate <=> 3-(4-Hydroxyphenyl)pyruvate + L-Glutamate (R00734, EC 2.6.1.1). Catalysed by aspartate aminotransferase: HHA33_18995.
2-Oxoglutarate => Succinyl-CoA. 2-Oxoglutarate + CoA + NAD+ <=> Succinyl-CoA + CO2 + NADH + H+ (R08549, EC 1.2.1.105). Catalysed by 2-oxoglutarate dehydrogenase E1 component: sucA (HHA33_20150); dihydrolipoyl dehydrogenase: lpdA; 2-oxoglutarate dehydrogenase E2 component (dihydrolipoamide succinyltransferase): odhB (HHA33_20145).
2-Oxoadipate => Glutaryl-CoA. 2-Oxoadipate + CoA + NAD+ <=> Glutaryl-CoA + CO2 + NADH + H+ (R01933, EC 1.2.1.-). Catalysed by dihydrolipoyl dehydrogenase: lpdA; 2-oxoglutarate dehydrogenase E2 component (dihydrolipoamide succinyltransferase): odhB.
2-Oxoadipate <=> L-2-Aminoadipate. L-2-Aminoadipate + 2-Oxoglutarate <=> 2-Oxoadipate + L-Glutamate (R01939, EC 2.6.1.39). Catalysed by 2-aminoadipate transaminase: HHA33_05575.
(S)-2-Acetolactate => (R)-Acetoin. (S)-2-Acetolactate <=> (R)-Acetoin + CO2 (R02948, EC 4.1.1.5). Catalysed by acetolactate decarboxylase: budA (HHA33_16545).
3-Methyl-2-oxobutanoic acid => 2-Methylpropanoyl-CoA. 3-Methyl-2-oxobutanoic acid + CoA + NAD+ <=> 2-Methylpropanoyl-CoA + CO2 + NADH + H+ (R01210, EC 1.2.1.25). Catalysed by dihydrolipoyl dehydrogenase: lpdA.
2-Oxobutanoate <=> (S)-2-Aminobutanoate. (S)-2-Aminobutanoate + 2-Oxoglutarate <=> 2-Oxobutanoate + L-Glutamate (R10991, EC 2.6.1.42). Catalysed by branched-chain amino acid aminotransferase: HHA33_01340.
(S)-3-Methyl-2-oxopentanoic acid => (S)-2-Methylbutanoyl-CoA. (S)-3-Methyl-2-oxopentanoic acid + CoA + NAD+ <=> (S)-2-Methylbutanoyl-CoA + CO2 + NADH + H+ (R03171, EC 1.2.1.25). Catalysed by dihydrolipoyl dehydrogenase: lpdA.
Oxaloacetate <=> L-Aspartate. L-Aspartate + 2-Oxoglutarate <=> Oxaloacetate + L-Glutamate (R00355, EC 2.6.1.1). Catalysed by aspartate aminotransferase: HHA33_18995.
alpha-Isopropylmalate => (2R,3S)-3-Isopropylmalate. (2R,3S)-3-Isopropylmalate <=> alpha-Isopropylmalate (R10170, EC 4.2.1.33). Catalysed by 3-isopropylmalate/(R)-2-methylmalate dehydratase large subunit: leuC; 3-isopropylmalate/(R)-2-methylmalate dehydratase small subunit: leuD.
(2R,3S)-3-Isopropylmalate => 4-Methyl-2-oxopentanoate. (2R,3S)-3-Isopropylmalate + NAD+ <=> 4-Methyl-2-oxopentanoate + CO2 + NADH + H+ (R10052, EC 1.1.1.85). Catalysed by 3-isopropylmalate dehydrogenase: leuB.
4-Methyl-2-oxopentanoate <=> L-Leucine. L-Leucine + 2-Oxoglutarate <=> 4-Methyl-2-oxopentanoate + L-Glutamate (R01090, EC 2.6.1.42). Catalysed by branched-chain amino acid aminotransferase: HHA33_01340.
4-Methyl-2-oxopentanoate => 3-Methylbutanoyl-CoA. 4-Methyl-2-oxopentanoate + CoA + NAD+ <=> 3-Methylbutanoyl-CoA + CO2 + NADH + H+ (R01651, EC 1.2.1.25). Catalysed by dihydrolipoyl dehydrogenase: lpdA.
L-Alanine <=> Pyruvate. L-Alanine + Glyoxylate <=> Pyruvate + Glycine (R00369, EC 2.6.1.-). Catalysed by 2-aminoadipate transaminase: HHA33_05575.
2-(2'-Methylthio)ethylmalic acid <=> 3-(2'-Methylthio)ethylmalic acid (R08620, EC 4.2.1.170). Catalysed by 3-isopropylmalate/(R)-2-methylmalate dehydratase large subunit: leuC.
Links 2-Oxo-5-methylthiopentanoic acid and Homomethionine. 2-Oxo-5-methylthiopentanoic acid + L-Amino acid <=> Homomethionine + 2-Oxo acid (R08622, EC 2.6.1.-). Catalysed by branched-chain amino acid aminotransferase: HHA33_01340.
2-(3'-Methylthio)propylmalic acid <=> 3-(3'-Methylthio)propylmalic acid (R08624, EC 4.2.1.170). Catalysed by 3-isopropylmalate/(R)-2-methylmalate dehydratase large subunit: leuC.
Links 2-Oxo-6-methylthiohexanoic acid and Dihomomethionine. 2-Oxo-6-methylthiohexanoic acid + L-Amino acid <=> Dihomomethionine + 2-Oxo acid (R08626, EC 2.6.1.-). Catalysed by branched-chain amino acid aminotransferase: HHA33_01340.
2-(4'-Methylthio)butylmalic acid <=> 3-(4'-Methylthio)butylmalic acid (R08628, EC 4.2.1.170). Catalysed by 3-isopropylmalate/(R)-2-methylmalate dehydratase large subunit: leuC.
2-(5'-Methylthio)pentylmalic acid <=> 3-(5'-Methylthio)pentylmalic acid (R08634, EC 4.2.1.170). Catalysed by 3-isopropylmalate/(R)-2-methylmalate dehydratase large subunit: leuC.
2-(6'-Methylthio)hexylmalic acid <=> 3-(6'-Methylthio)hexylmalic acid (R08641, EC 4.2.1.170). Catalysed by 3-isopropylmalate/(R)-2-methylmalate dehydratase large subunit: leuC.
2-(7'-Methylthio)heptylmalic acid <=> 3-(7'-Methylthio)heptylmalic acid (R08645, EC 4.2.1.170). Catalysed by 3-isopropylmalate/(R)-2-methylmalate dehydratase large subunit: leuC.

## Modules complete in this genome
Valine/isoleucine biosynthesis, pyruvate => valine / 2-oxobutanoate => isoleucine (M00019)
Ornithine biosynthesis, glutamate => ornithine (M00028)
Citrate cycle, first carbon oxidation, oxaloacetate => 2-oxoglutarate (M00010)
Citrate cycle, second carbon oxidation, 2-oxoglutarate => oxaloacetate (M00011)
Leucine biosynthesis, 2-oxoisovalerate => 2-oxoisocaproate (M00432)
Pyruvate oxidation, pyruvate => acetyl-CoA (M00307)
